A KEGG organism pathway
Organism: Pseudomonas sp. MT-1 (Prokaryotes > Bacteria > other Gammaproteobacteria > Pseudomonas)
Projected from a reference pathway through KEGG orthologs, so not all of it need apply to this organism.

Reactions
* Urea => CO2. Urea + H2O <=> CO2 + 2 Ammonia (R00131, EC 3.5.1.5). Catalysed by urease subunit alpha: MT1_0992; urease subunit beta: MT1_0993; urease subunit gamma: MT1_0996.
* Urea => Urea-1-carboxylate. ATP + Urea + HCO3- <=> ADP + Orthophosphate + Urea-1-carboxylate (R00774, EC 6.3.4.6). Catalysed by urea/guanidine carboxylase: MT1_2315.
* Urea-1-carboxylate => CO2. Urea-1-carboxylate + H2O <=> 2 CO2 + 2 Ammonia (R00005, EC 3.5.1.54). Catalysed by allophanate hydrolase: MT1_2314.
* Urea => HCO3-. Urea + 2 H2O <=> HCO3- + 2 Ammonia (R13420, EC 3.5.1.5). Catalysed by urease subunit alpha: MT1_0992; urease subunit beta: MT1_0993; urease subunit gamma: MT1_0996.
* Biuret => Urea-1-carboxylate. Biuret + H2O <=> Urea-1-carboxylate + Ammonia (R05563, EC 3.5.1.84). Catalysed by biuret amidohydrolase: MT1_2306.
* ATP + Guanidine + HCO3- <=> ADP + Orthophosphate + Carboxyguanidine (R13626, EC 6.3.4.26). Catalysed by urea/guanidine carboxylase: MT1_2315.
* Carboxyguanidine + H2O <=> Urea-1-carboxylate + Ammonia (R13628, EC 3.5.1.140). Catalysed by carboxyguanidine deiminase: MT1_2317; carboxyguanidine deiminase: MT1_2316.

The pathway described above: Atrazine degradation - Pseudomonas sp. MT-1
KEGG pathway psmt00791
Class: Metabolism > Xenobiotics biodegradation and metabolism
